A KEGG organism pathway
Organism: Streptococcus rubneri (Prokaryotes > Bacteria > Bacilli > Streptococcus)
The steps and any description are KEGG's general ones. This genome's genes are matched to them by orthology.
Only part of this genome's gene assignments is listed here.

Reaction sequence 1
1. D-Fructose 6-phosphate => D-Glucosamine 6-phosphate. L-Glutamine + D-Fructose 6-phosphate <=> L-Glutamate + D-Glucosamine 6-phosphate (R00768, EC 2.6.1.16). Catalysed by glutamine---fructose-6-phosphate transaminase (isomerizing): glmS (LPB404_02360).
2. D-Glucosamine 6-phosphate => alpha-D-Glucosamine 1-phosphate. alpha-D-Glucosamine 1-phosphate <=> D-Glucosamine 6-phosphate (R02060, EC 5.4.2.10). Catalysed by phosphoglucosamine mutase: glmM (LPB404_04360).
3. alpha-D-Glucosamine 1-phosphate => N-Acetyl-alpha-D-glucosamine 1-phosphate. Acetyl-CoA + alpha-D-Glucosamine 1-phosphate <=> CoA + N-Acetyl-alpha-D-glucosamine 1-phosphate (R05332, EC 2.3.1.157). Catalysed by bifunctional UDP-N-acetylglucosamine pyrophosphorylase / glucosamine-1-phosphate N-acetyltransferase: glmU (LPB404_03870).
4. N-Acetyl-alpha-D-glucosamine 1-phosphate => UDP-N-acetyl-alpha-D-glucosamine. UTP + N-Acetyl-alpha-D-glucosamine 1-phosphate <=> Diphosphate + UDP-N-acetyl-alpha-D-glucosamine (R00416, EC 2.7.7.23). Catalysed by bifunctional UDP-N-acetylglucosamine pyrophosphorylase / glucosamine-1-phosphate N-acetyltransferase: glmU.
5. UDP-N-acetyl-alpha-D-glucosamine => UDP-N-acetyl-3-(1-carboxyvinyl)-D-glucosamine. Phosphoenolpyruvate + UDP-N-acetyl-alpha-D-glucosamine <=> UDP-N-acetyl-3-(1-carboxyvinyl)-D-glucosamine + Orthophosphate (R00660, EC 2.5.1.7). Catalysed by UDP-N-acetylglucosamine 1-carboxyvinyltransferase: murA (LPB404_04290), LPB404_06530.
6. UDP-N-acetyl-3-(1-carboxyvinyl)-D-glucosamine => UDP-N-acetylmuramate. UDP-N-acetylmuramate + NAD+ <=> UDP-N-acetyl-3-(1-carboxyvinyl)-D-glucosamine + NADH + H+ (R03191, EC 1.3.1.98). Catalysed by UDP-N-acetylmuramate dehydrogenase: murB (LPB404_06745). Alternatively: UDP-N-acetylmuramate + NADP+ <=> UDP-N-acetyl-3-(1-carboxyvinyl)-D-glucosamine + NADPH + H+ (R03192, EC 1.3.1.98). Catalysed by UDP-N-acetylmuramate dehydrogenase: murB.

Reaction sequence 2
1. D-Glucose 1-phosphate => dTDP-glucose. dTTP + D-Glucose 1-phosphate <=> Diphosphate + dTDP-glucose (R02328, EC 2.7.7.24). Catalysed by glucose-1-phosphate thymidylyltransferase: rfbA (LPB404_04860).
2. dTDP-glucose => dTDP-4-oxo-6-deoxy-D-glucose. dTDP-glucose <=> dTDP-4-oxo-6-deoxy-D-glucose + H2O (R06513, EC 4.2.1.46). Catalysed by dTDP-glucose 4,6-dehydratase: rfbB (LPB404_04870).
3. dTDP-4-oxo-6-deoxy-D-glucose <=> dTDP-4-dehydro-beta-L-rhamnose (R06514, EC 5.1.3.13). Catalysed by dTDP-4-dehydrorhamnose 3,5-epimerase: LPB404_04865.
4. dTDP-4-dehydro-beta-L-rhamnose => dTDP-L-rhamnose. dTDP-L-rhamnose + NADP+ <=> dTDP-4-dehydro-beta-L-rhamnose + NADPH + H+ (R02777, EC 1.1.1.133). Catalysed by dTDP-4-dehydrorhamnose reductase: rfbD (LPB404_06715).

Reaction sequence 3
1. alpha-D-Glucose => alpha-D-Glucose 6-phosphate. ATP + alpha-D-Glucose <=> ADP + alpha-D-Glucose 6-phosphate (R01786, EC 2.7.1.2). Catalysed by glucokinase: LPB404_05910.
2. alpha-D-Glucose 6-phosphate => D-Glucose 1-phosphate. D-Glucose 1-phosphate <=> alpha-D-Glucose 6-phosphate (R00959, EC 5.4.2.2). Catalysed by phosphoglucomutase: LPB404_05460.
3. D-Glucose 1-phosphate => UDP-glucose. UTP + D-Glucose 1-phosphate <=> Diphosphate + UDP-glucose (R00289, EC 2.7.7.9). Catalysed by UTP--glucose-1-phosphate uridylyltransferase: galU (LPB404_00065), galU (LPB404_09775).

Reaction sequence 4
1. alpha-D-Galactose => alpha-D-Galactose 1-phosphate. ATP + alpha-D-Galactose <=> ADP + alpha-D-Galactose 1-phosphate (R01092, EC 2.7.1.6). Catalysed by galactokinase: LPB404_04675.
2. alpha-D-Galactose 1-phosphate => UDP-alpha-D-galactose. UDP-glucose + alpha-D-Galactose 1-phosphate <=> D-Glucose 1-phosphate + UDP-alpha-D-galactose (R00955, EC 2.7.7.12). Catalysed by UDPglucose--hexose-1-phosphate uridylyltransferase: galT (LPB404_04680).

Reaction sequence 5
1. UDP-glucose <=> UDP-alpha-D-galactose (R00291, EC 5.1.3.2). Catalysed by UDP-glucose 4-epimerase: galE (LPB404_04685).
2. UDP-alpha-D-galactose <=> UDP-alpha-D-galactofuranose (R00505, EC 5.4.99.9). Catalysed by UDP-galactopyranose mutase: glf (LPB404_00330).

Further reactions
  D-Fructose 6-phosphate <=> D-Mannose 6-phosphate. D-Mannose 6-phosphate <=> D-Fructose 6-phosphate (R00772, EC 5.3.1.8). Catalysed by mannose-6-phosphate isomerase: manA (LPB404_08645).
  UDP-N-acetyl-alpha-D-glucosamine <=> UDP-N-acetyl-D-mannosamine (R00420, EC 5.1.3.14). Catalysed by UDP-N-acetylglucosamine 2-epimerase (non-hydrolysing): wecB (LPB404_00360).
  D-Glucose 1-phosphate => ADP-glucose. ATP + D-Glucose 1-phosphate <=> Diphosphate + ADP-glucose (R00948, EC 2.7.7.27). Catalysed by glucose-1-phosphate adenylyltransferase: LPB404_04225, glgD (LPB404_04230).
  alpha-D-Glucose 6-phosphate <=> D-Fructose 6-phosphate (R13199, EC 5.3.1.9). Catalysed by glucose-6-phosphate isomerase: LPB404_00155.
  UDP-L-arabinose <=> UDP-L-arabinofuranose (R09009, EC 5.4.99.9). Catalysed by UDP-galactopyranose mutase: glf.
  D-Fructose => D-Fructose 6-phosphate. ATP + D-Fructose <=> ADP + D-Fructose 6-phosphate (R00760, EC 2.7.1.4). Catalysed by fructokinase: LPB404_08665.

This pathway is Biosynthesis of nucleotide sugars - Streptococcus rubneri.
KEGG pathway srun01250
Class: Pathway map

Modules complete in this genome
  UDP-Glc biosynthesis, Glc => UDP-Glc (M00549)
  UDP-Gal biosynthesis, Gal => UDP-Gal (M00554)
  dTDP-L-Rha biosynthesis, Glc-1P => dTDP-L-Rha (M00793)
  UDP-GlcNAc biosynthesis, prokaryotes, Fru-6P => UDP-GlcNAc (M00909)
  UDP-MurNAc biosynthesis, Fru-6P => UDP-MurNAc (M00995)
  UDP-Galf biosynthesis, UDP-Glc => UDP-Galf (M01004)
